Cardiolipin Biosynthesis CL(16:1(9Z)/18:2(9Z,12Z)/20:5(5Z,8Z,11Z,14Z,17Z)/20:4(5Z,8Z,11Z,14Z)) (SMP0210359)

Organism: Homo sapiens
Category: Metabolite Pathway / Metabolic

Summary
Cardiolipin (CL) is an important component of the inner mitochondrial membrane where it constitutes about 20% of the total lipid composition. It is essential for the optimal function of numerous enzymes that are involved in mitochondrial energy metabolism (Wikipedia). Cardiolipin biosynthesis occurs mainly in the mitochondria, but there also exists an alternative synthesis route for CDP-diacylglycerol that takes place in the endoplasmic reticulum. This second route may supplement this pathway. All membrane-localized enzymes are coloured dark green in the image. First, dihydroxyacetone phosphate (or glycerone phosphate) from glycolysis is used by the cytosolic enzyme glycerol-3-phosphate dehydrogenase [NAD(+)] to synthesize sn-glycerol 3-phosphate. Second, the mitochondrial outer membrane enzyme glycerol-3-phosphate acyltransferase esterifies an acyl-group to the sn-1 position of sn-glycerol 3-phosphate to form 1-acyl-sn-glycerol 3-phosphate (lysophosphatidic acid or LPA). Third, the enzyme 1-acyl-sn-glycerol-3-phosphate acyltransferase converts LPA into phosphatidic acid (PA or 1,2-diacyl-sn-glycerol 3-phosphate) by esterifying an acyl-group to the sn-2 position of the glycerol backbone. PA is then transferred to the inner mitochondrial membrane to continue cardiolipin synthesis. Fourth, magnesium-dependent phosphatidate cytidylyltransferase catalyzes the conversion of PA into CDP-diacylglycerol. Fifth, CDP-diacylglycerol--glycerol-3-phosphate 3-phosphatidyltransferase synthesizes phosphatidylglycerophosphate (PGP). Sixth, phosphatidylglycerophosphatase and protein-tyrosine phosphatase dephosphorylates PGP to form phosphatidylglycerol (PG). Last, cardiolipin synthase catalyzes the synthesis of cardiolipin by transferring a phosphatidyl group from a second CDP-diacylglycerol to PG. It requires a divalent metal cation cofactor.

Proteins
Glycerol-3-phosphate dehydrogenase [NAD(+)], cytoplasmic (GPD1, P21695); 1-Acyl-sn-glycerol-3-phosphate acyltransferase epsilon (AGPAT5, Q9NUQ2); Phosphatidate cytidylyltransferase 2 (CDS2, O95674); CDP-diacylglycerol--glycerol-3-phosphate 3-phosphatidyltransferase, mitochondrial (PGS1, Q32NB8); Phosphatidylglycerophosphatase and protein-tyrosine phosphatase 1 (PTPMT1, Q8WUK0); Cardiolipin synthase (CRLS1, Q9UJA2); Glycerol-3-phosphate acyltransferase

Genes in the diagram
GPAM

Metabolites
CDP-DG(16:1(9Z)/18:2(9Z,12Z)); Coenzyme A; Cytidine monophosphate; Cytidine triphosphate; Dihydroxyacetone phosphate; Glycerol 3-phosphate; Hydrogen Ion; Linoleoyl-CoA; LysoPA(16:1(9Z)/0:0); NAD; NADH; PA(16:1(9Z)/18:2(9Z,12Z)); PG(16:0/16:0); PGP(16:1(9Z)/18:2(9Z,12Z)); Phosphate; Pyrophosphate; Water

Reactions among these elements
1. Dihydroxyacetone phosphate + NADH => Glycerol 3-phosphate + NAD; catalysed by Glycerol-3-phosphate dehydrogenase [NAD(+)], cytoplasmic (GPD1)
2. LysoPA(16:1(9Z)/0:0) + Linoleoyl-CoA => PA(16:1(9Z)/18:2(9Z,12Z)) + Coenzyme A; catalysed by 1-Acyl-sn-glycerol-3-phosphate acyltransferase epsilon (AGPAT5)
3. Cytidine triphosphate + PA(16:1(9Z)/18:2(9Z,12Z)) => Pyrophosphate + CDP-DG(16:1(9Z)/18:2(9Z,12Z)); catalysed by Phosphatidate cytidylyltransferase 2 (CDS2)
4. CDP-DG(16:1(9Z)/18:2(9Z,12Z)) + Glycerol 3-phosphate => PGP(16:1(9Z)/18:2(9Z,12Z)) + Cytidine monophosphate; catalysed by CDP-diacylglycerol--glycerol-3-phosphate 3-phosphatidyltransferase, mitochondrial (PGS1)

References
PMID 16678169, PMID 21173190, PMID 22409430, PMID 18238778, PMID 16460752, PMID 24549054, PMID 7772607, PMID 14702039, PMID 17974005